One subsystem of Bifidobacterium_pseudocatenulatum (ChildrenGutMicrobialGEMs), a genome-scale metabolic model of Bifidobacterium pseudocatenulatum: 20 reactions.

1. Fe(II):oxygen oxidoreductase, EC 1.16.3.1
   4 H+ + O2 + 4 Fe2+ -> 2 H2O + 4 fe3  (cyrosol)
   Genes: unknown gene

2. ATP:cobinamide Cobeta-adenosyltransferase, EC 2.5.1.17
   ATP + Cobinamide -> Triphosphate + Adenosyl cobinamide  (cyrosol)
   Genes: unknown gene

3. Adenosyl cobinamide kinase, EC 2.7.1.156
   ATP + Adenosyl cobinamide -> H+ + ADP + Adenosyl cobinamide phosphate  (cyrosol)
   Genes: unknown gene

4. Adenosyl cobinamide phosphate guanyltransferase, EC 2.7.7.62
   H+ + GTP + Adenosyl cobinamide phosphate -> PPi + Adenosylcobinamide-GDP  (cyrosol)
   Genes: unknown gene

5. Adenosylcobalamin 5'-phosphate synthase, EC 2.7.8.26
   Adenosylcobinamide-GDP + alpha-Ribazole -> GMP + Calomide  (cyrosol)
   Genes: unknown gene

6. Nicotinate-nucleotide:dimethylbenzimidazole, EC 2.4.2.21
   Nicotinate ribonucleotide + Dimethylbenzimidazole -> H+ + Niacin + alpha-Ribazole 5'-phosphate  (cyrosol)
   Genes: unknown gene

7. alpha-ribazole 5-phosphate phosphatase, EC 3.1.3.73
   H2O + alpha-Ribazole 5'-phosphate -> H+ + Phosphate + alpha-Ribazole  (cyrosol)
   Genes: unknown gene

8. L-Glutamate:tRNA(Glu) ligase (AMP-forming), EC 6.1.1.17
   H+ + ATP + L-Glutamate + tRNA-Glu -> PPi + AMP + L-Glutamyl-tRNA-Glu  (cyrosol)

9. L-glutamate-semialdehyde: NADP+, EC 1.2.1.70
   H+ + NADPH + L-Glutamyl-tRNA-Glu -> NADP + tRNA-Glu + L-Glutamate1-semialdehyde  (cyrosol)
   Genes: unknown gene

10. (S)-4-Amino-5-oxopentanoate 4,5-aminomutase, EC 5.4.3.8
   L-Glutamate1-semialdehyde -> 5-Aminolevulinate  (cyrosol)
   Genes: unknown gene

11. 5-Aminolevulinate hydro-lyase(adding 5-aminolevulinate and, EC 4.2.1.24
   2 5-Aminolevulinate -> H+ + 2 H2O + Porphobilinogen  (cyrosol)
   Genes: unknown gene

12. Porphobilinogen ammonia-lyase (polymerizing), EC 2.5.1.61
   H2O + 4 Porphobilinogen -> 4 NH3 + Hydroxymethylbilane  (cyrosol)
   Genes: unknown gene

13. Hydroxymethylbilane hydro-lyase(cyclizing), EC 4.2.1.75
   Hydroxymethylbilane -> H2O + UroporphyrinogenIII  (cyrosol)
   Genes: unknown gene

14. Uroporphyrinogen-III carboxy-lyase, EC 4.1.1.37
   4 H+ + UroporphyrinogenIII -> 4 CO2 + CoproporphyrinogenIII  (cyrosol)
   Genes: unknown gene

15. Coproporphyrinogen:oxygen oxidoreductase(decarboxylating), EC 1.3.3.3
   2 H+ + O2 + CoproporphyrinogenIII <-> 2 CO2 + 2 H2O + ProtoporphyrinogenIX  (cyrosol)

16. Protoporphyrinogen-IX:oxygen oxidoreductase, EC 1.3.3.4
   3 O2 + 2 ProtoporphyrinogenIX -> 6 H2O + 2 Protoporphyrin  (cyrosol)
   Genes: unknown gene

17. Protoporphyrin ferro-lyase, EC 4.99.1.1
   Fe2+ + Protoporphyrin -> 2 H+ + Heme  (cyrosol)
   Genes: unknown gene

18. S-Adenosyl-L-methionine:uroporphyrin-III C-methyltransferase, EC 2.1.1.107
   2 S-Adenosyl-L-methionine + UroporphyrinogenIII -> 2 H+ + 2 S-Adenosyl-homocysteine + Precorrin 2  (cyrosol)
   Genes: unknown gene

19. S-Adenosyl-L-methionine:uroporphyrin-III C-methyltransferase, EC 1.3.1.76
   NAD + Precorrin 2 -> H+ + NADH + Sirohydrochlorin  (cyrosol)
   Genes: unknown gene

20. S-Adenosyl-L-methionine:uroporphyrin-III C-methyltransferase, EC 4.99.1.4
   Fe2+ + Sirohydrochlorin -> 2 H+ + Siroheme  (cyrosol)
   Genes: unknown gene

Subsystem: Porphyrin and chlorophyll metabolism